AGORA2 Escherichia coli KTE106: Transport, periplasmatic (part 6 of 6)
Organism: Escherichia coli KTE106
1138 reactions.

reaction | equation | compartment | EC | gene rule | PMID
SCH_57871_GLCt2pp: Glucuronate transport in via proton symport SCH 57871 Glucuronide, periplasmatic | H+ [periplasm] + SCH 57871 Glucuronide [periplasm] -> H+ [cytosol] + SCH 57871 Glucuronide [cytosol] | several | - | - | -
SCH_57871tepp: beta-glucuronidase reaction product export SCH 57871, periplasmatic | SCH 57871 [cytosol] -> SCH 57871 [periplasm] | several | - | - | -
SCH_57871tex: SCH 57871 diffusion extracellular to periplasm | SCH 57871 [extracellular space] <-> SCH 57871 [periplasm] | several | - | - | -
SELNItex: selenite diffusion extracellular to periplasm | selenite [extracellular space] <-> selenite [periplasm] | several | - | - | -
SELtex: selenate diffusion extracellular to periplasm | selenate [extracellular space] <-> selenate [periplasm] | several | - | - | -
SER_Dtex: D-serine diffusion extracellular to periplasm | D-serine [extracellular space] <-> D-serine [periplasm] | several | - | - | -
DSERt2rpp: d_Serine transport via proton symport, periplasmatic | H+ [periplasm] + D-serine [periplasm] <-> H+ [cytosol] + D-serine [cytosol] | several | - | - | -
SER_Ltex: L-serine diffusion extracellular to periplasm | L-serine [extracellular space] <-> L-serine [periplasm] | several | - | - | -
r2471pp: Major Facilitator (Mfs) Tcdb:2.A.18.8.1, periplasmatic | H+ [periplasm] + L-serine [periplasm] -> H+ [cytosol] + L-serine [cytosol] | several | - | - | -
r2526pp: Major Facilitator (Mfs) Tcdb:2.A.1.44.1, periplasmatic | L-serine [periplasm] <-> L-serine [cytosol] | several | - | - | -
SFND_1689_GLCtex: Nw 1689 Acyl Glucuronide diffusion extracellular to periplasm | Nw 1689 Acyl Glucuronide [extracellular space] <-> Nw 1689 Acyl Glucuronide [periplasm] | several | - | - | -
SFND_1689_GLCt2pp: Glucuronate transport in via proton symport Nw 1689 Acyl Glucuronide, periplasmatic | H+ [periplasm] + Nw 1689 Acyl Glucuronide [periplasm] -> H+ [cytosol] + Nw 1689 Acyl Glucuronide [cytosol] | several | - | - | -
SFND_1689tepp: beta-glucuronidase reaction product export Nw 1689 (N-Dealkylated Safinamide), periplasmatic | Nw 1689 (N-Dealkylated Safinamide) [cytosol] -> Nw 1689 (N-Dealkylated Safinamide) [periplasm] | several | - | - | -
SFND_1689tex: Nw 1689 (N-Dealkylated Safinamide) diffusion extracellular to periplasm | Nw 1689 (N-Dealkylated Safinamide) [extracellular space] <-> Nw 1689 (N-Dealkylated Safinamide) [periplasm] | several | - | - | -
SFTZ_GLCtex: Sulfathiazole Glucuronide diffusion extracellular to periplasm | Sulfathiazole Glucuronide [extracellular space] <-> Sulfathiazole Glucuronide [periplasm] | several | - | - | -
SFTZ_GLCt2pp: Glucuronate transport in via proton symport Sulfathiazole Glucuronide, periplasmatic | H+ [periplasm] + Sulfathiazole Glucuronide [periplasm] -> H+ [cytosol] + Sulfathiazole Glucuronide [cytosol] | several | - | - | -
SFTZtepp: beta-glucuronidase reaction product export Sulfathiazole, periplasmatic | Sulfathiazole [cytosol] -> Sulfathiazole [periplasm] | several | - | - | -
SFTZtex: Sulfathiazole diffusion extracellular to periplasm | Sulfathiazole [extracellular space] <-> Sulfathiazole [periplasm] | several | - | - | -
SHEMEtex: Siroheme diffusion extracellular to periplasm | Siroheme [extracellular space] <-> Siroheme [periplasm] | several | - | - | -
SHEMEabcpp: Siroheme transport via ABC system, periplasmatic | ATP [cytosol] + H2O [cytosol] + Siroheme [periplasm] -> ADP [cytosol] + H+ [cytosol] + phosphate [cytosol] + Siroheme [cytosol] | several | - | - | -
SIMVGLUCtex: simvastatin-acyl-glucuronide diffusion extracellular to periplasm | simvastatin-acyl-glucuronide [extracellular space] <-> simvastatin-acyl-glucuronide [periplasm] | several | - | - | -
SIMVGLUCt2pp: Glucuronate transport in via proton symport simvastatin-acyl-glucuronide, periplasmatic | H+ [periplasm] + simvastatin-acyl-glucuronide [periplasm] -> H+ [cytosol] + simvastatin-acyl-glucuronide [cytosol] | several | - | - | -
SMAP_GLCtex: 2-Sulfamoylacetylphenol Glucuronide diffusion extracellular to periplasm | 2-Sulfamoylacetylphenol Glucuronide [extracellular space] <-> 2-Sulfamoylacetylphenol Glucuronide [periplasm] | several | - | - | -
SMAP_GLCt2pp: Glucuronate transport in via proton symport 2-Sulfamoylacetylphenol Glucuronide, periplasmatic | H+ [periplasm] + 2-Sulfamoylacetylphenol Glucuronide [periplasm] -> H+ [cytosol] + 2-Sulfamoylacetylphenol Glucuronide [cytosol] | several | - | - | -
SMAPtepp: beta-glucuronidase reaction product export 2-Sulfamoylacetylphenol, periplasmatic | 2-Sulfamoylacetylphenol [cytosol] -> 2-Sulfamoylacetylphenol [periplasm] | several | - | - | -
SMAPtex: 2-Sulfamoylacetylphenol diffusion extracellular to periplasm | 2-Sulfamoylacetylphenol [extracellular space] <-> 2-Sulfamoylacetylphenol [periplasm] | several | - | - | -
SMVACIDtepp: beta-glucuronidase reaction product export simvastatin dihydroxy acid form, periplasmatic | simvastatin dihydroxy acid form [cytosol] -> simvastatin dihydroxy acid form [periplasm] | several | - | - | -
SMVACIDtex: simvastatin dihydroxy acid form diffusion extracellular to periplasm | simvastatin dihydroxy acid form [extracellular space] <-> simvastatin dihydroxy acid form [periplasm] | several | - | - | -
SN38Gtex: SN38 glucuronide diffusion extracellular to periplasm | SN38 glucuronide [extracellular space] <-> SN38 glucuronide [periplasm] | several | - | - | -
SN38Gt2pp: Glucuronate transport in via proton symport SN38 glucuronide, periplasmatic | H+ [periplasm] + SN38 glucuronide [periplasm] -> H+ [cytosol] + SN38 glucuronide [cytosol] | several | - | - | -
SN38tepp: beta-glucuronidase reaction product export SN-38 (active metabolite of irinotecan), periplasmatic | SN-38 [cytosol] -> SN-38 [periplasm] | several | - | - | -
SN38tex: SN-38 diffusion extracellular to periplasm | SN-38 [extracellular space] <-> SN-38 [periplasm] | several | - | - | -
SO4tex: sulfate diffusion extracellular to periplasm | sulfate [extracellular space] <-> sulfate [periplasm] | several | - | - | -
SO4t2pp: sulfate transport in via proton symport, periplasmatic | H+ [periplasm] + sulfate [periplasm] <-> H+ [cytosol] + sulfate [cytosol] | several | - | - | -
SULabcpp: sulfate transport via ABC system, periplasmatic | ATP [cytosol] + H2O [cytosol] + sulfate [periplasm] -> ADP [cytosol] + H+ [cytosol] + phosphate [cytosol] + sulfate [cytosol] | several | 3.6.3.25 | - | -
SPMDtex: Spermidine diffusion extracellular to periplasm | Spermidine [extracellular space] <-> Spermidine [periplasm] | several | - | - | -
SPMDabcpp: spermidine transport via ABC system, periplasmatic | ATP [cytosol] + H2O [cytosol] + Spermidine [periplasm] -> ADP [cytosol] + H+ [cytosol] + phosphate [cytosol] + Spermidine [cytosol] | several | 3.6.3.31 | - | -
SPZ_GLCtex: Sulfinpyrazone Glucuronide diffusion extracellular to periplasm | Sulfinpyrazone Glucuronide [extracellular space] <-> Sulfinpyrazone Glucuronide [periplasm] | several | - | - | -
SPZ_GLCt2pp: Glucuronate transport in via proton symport Sulfinpyrazone Glucuronide, periplasmatic | H+ [periplasm] + Sulfinpyrazone Glucuronide [periplasm] -> H+ [cytosol] + Sulfinpyrazone Glucuronide [cytosol] | several | - | - | -
SPZ_SFN_GLCtex: Sulfinpyrazone Sulfone Glucuronide diffusion extracellular to periplasm | Sulfinpyrazone Sulfone Glucuronide [extracellular space] <-> Sulfinpyrazone Sulfone Glucuronide [periplasm] | several | - | - | -
SPZ_SFN_GLCt2pp: Glucuronate transport in via proton symport Sulfinpyrazone Sulfone Glucuronide, periplasmatic | H+ [periplasm] + Sulfinpyrazone Sulfone Glucuronide [periplasm] -> H+ [cytosol] + Sulfinpyrazone Sulfone Glucuronide [cytosol] | several | - | - | -
SPZ_SFNtepp: beta-glucuronidase reaction product export Sulfinpyrazone Sulfone, periplasmatic | Sulfinpyrazone Sulfone [cytosol] -> Sulfinpyrazone Sulfone [periplasm] | several | - | - | -
SPZ_SFNtex: Sulfinpyrazone Sulfone diffusion extracellular to periplasm | Sulfinpyrazone Sulfone [extracellular space] <-> Sulfinpyrazone Sulfone [periplasm] | several | - | - | -
SPZtepp: beta-glucuronidase reaction product export Sulfinpyrazone, periplasmatic | Sulfinpyrazone [cytosol] -> Sulfinpyrazone [periplasm] | several | - | - | -
SPZtex: Sulfinpyrazone diffusion extracellular to periplasm | Sulfinpyrazone [extracellular space] <-> Sulfinpyrazone [periplasm] | several | - | - | -
STG_M3tex: Sitagliptin M3 (Ether Glucuronide Conjugate Of A Hydroxylated Derivative) diffusion extracellular to periplasm | Sitagliptin M3 (Ether Glucuronide Conjugate Of A Hydroxylated Derivative) [extracellular space] <-> Sitagliptin M3 (Ether Glucuronide Conjugate Of A Hydroxylated Derivative) [periplasm] | several | - | - | -
STG_M3t2pp: Glucuronate transport in via proton symport Sitagliptin M3 (Ether Glucuronide Conjugate Of A Hydroxylated Derivative), periplasm... <Preview truncated at 128 characters> | H+ [periplasm] + Sitagliptin M3 (Ether Glucuronide Conjugate Of A Hydroxylated Derivative) [periplasm] -> H+ [cytosol] + Sitagliptin M3 (Ether Glucuronide Conjugate Of A Hydroxylated Derivative) [cytosol] | several | - | - | -
STG_M4tex: Sitagliptin M4 (N-Carbomyl Glucuronide Conjugate) diffusion extracellular to periplasm | Sitagliptin M4 (N-Carbomyl Glucuronide Conjugate) [extracellular space] <-> Sitagliptin M4 (N-Carbomyl Glucuronide Conjugate) [periplasm] | several | - | - | -
STG_M4t2pp: Glucuronate transport in via proton symport Sitagliptin M4 (N-Carbomyl Glucuronide Conjugate), periplasmatic | H+ [periplasm] + Sitagliptin M4 (N-Carbomyl Glucuronide Conjugate) [periplasm] -> H+ [cytosol] + Sitagliptin M4 (N-Carbomyl Glucuronide Conjugate) [cytosol] | several | - | - | -
STGtepp: beta-glucuronidase reaction product export Sitagliptin, periplasmatic | Sitagliptin [cytosol] -> Sitagliptin [periplasm] | several | - | - | -
STGtex: Sitagliptin diffusion extracellular to periplasm | Sitagliptin [extracellular space] <-> Sitagliptin [periplasm] | several | - | - | -
SUCRtex: Sucrose diffusion extracellular to periplasm | Sucrose [extracellular space] <-> Sucrose [periplasm] | several | - | - | -
SUCptspp: sucrose transport via PEP:Pyr PTS, periplasmatic | Phosphoenolpyruvate [cytosol] + Sucrose [periplasm] -> Pyruvate [cytosol] + Sucrose 6-phosphate [cytosol] | several | - | - | -
SULFACtex: sulfoacetate diffusion extracellular to periplasm | sulfoacetate [extracellular space] <-> sulfoacetate [periplasm] | several | - | - | -
SULFACabcpp: sulfoacetate transport via ABC system, periplasmatic | ATP [cytosol] + H2O [cytosol] + sulfoacetate [periplasm] -> ADP [cytosol] + H+ [cytosol] + phosphate [cytosol] + sulfoacetate [cytosol] | several | - | - | -
S_4OH_WARF_GLCtex: S-4-Hydroxywarfarin Glucuronate diffusion extracellular to periplasm | S-4-Hydroxywarfarin Glucuronate [extracellular space] <-> S-4-Hydroxywarfarin Glucuronate [periplasm] | several | - | - | -
S_4OH_WARF_GLCt2pp: Glucuronate transport in via proton symport S-4-Hydroxywarfarin Glucuronate, periplasmatic | S-4-Hydroxywarfarin Glucuronate [periplasm] + H+ [periplasm] -> S-4-Hydroxywarfarin Glucuronate [cytosol] + H+ [cytosol] | several | - | - | -
S_4OH_WARFtepp: beta-glucuronidase reaction product export S-4-Hydroxywarfarin, periplasmatic | S-4-Hydroxywarfarin [cytosol] -> S-4-Hydroxywarfarin [periplasm] | several | - | - | -
S_4OH_WARFtex: S-4-Hydroxywarfarin diffusion extracellular to periplasm | S-4-Hydroxywarfarin [extracellular space] <-> S-4-Hydroxywarfarin [periplasm] | several | - | - | -
S_6OH_WARF_GLCtex: S-6-Hydroxywarfarin Glucuronate diffusion extracellular to periplasm | S-6-Hydroxywarfarin Glucuronate [extracellular space] <-> S-6-Hydroxywarfarin Glucuronate [periplasm] | several | - | - | -
S_6OH_WARF_GLCt2pp: Glucuronate transport in via proton symport S-6-Hydroxywarfarin Glucuronate, periplasmatic | S-6-Hydroxywarfarin Glucuronate [periplasm] + H+ [periplasm] -> S-6-Hydroxywarfarin Glucuronate [cytosol] + H+ [cytosol] | several | - | - | -
S_6OH_WARFtepp: beta-glucuronidase reaction product export S-6-Hydroxywarfarin, periplasmatic | S-6-Hydroxywarfarin [cytosol] -> S-6-Hydroxywarfarin [periplasm] | several | - | - | -
S_6OH_WARFtex: S-6-Hydroxywarfarin diffusion extracellular to periplasm | S-6-Hydroxywarfarin [extracellular space] <-> S-6-Hydroxywarfarin [periplasm] | several | - | - | -
TAGURtex: D-Tagaturonate diffusion extracellular to periplasm | D-Tagaturonate [extracellular space] <-> D-Tagaturonate [periplasm] | several | - | - | -
TAGURabcpp: D-Tagaturonate transport via ABC system, periplasmatic | ATP [cytosol] + H2O [cytosol] + D-Tagaturonate [periplasm] -> ADP [cytosol] + H+ [cytosol] + phosphate [cytosol] + D-Tagaturonate [cytosol] | several | - | - | -
TATtex: N-(2-Methyl-3-Chlorophenyl)-Anthranilic Acid diffusion extracellular to periplasm | N-(2-Methyl-3-Chlorophenyl)-Anthranilic Acid [extracellular space] <-> N-(2-Methyl-3-Chlorophenyl)-Anthranilic Acid [periplasm] | several | - | - | -
TATt2pp: Glucuronate transport in via proton symport N-(2-Methyl-3-Chlorophenyl)-Anthranilic Acid, periplasmatic | H+ [periplasm] + N-(2-Methyl-3-Chlorophenyl)-Anthranilic Acid [periplasm] -> H+ [cytosol] + N-(2-Methyl-3-Chlorophenyl)-Anthranilic Acid [cytosol] | several | - | - | -
TAURtex: Taurine diffusion extracellular to periplasm | Taurine [extracellular space] <-> Taurine [periplasm] | several | - | - | -
TAURabcpp: taurine transport via ABC system, periplasmatic | ATP [cytosol] + H2O [cytosol] + Taurine [periplasm] -> ADP [cytosol] + H+ [cytosol] + phosphate [cytosol] + Taurine [cytosol] | several | 3.6.3.36 | - | -
TCHOLAtex: Taurocholate diffusion extracellular to periplasm | taurocholate [extracellular space] <-> taurocholate [periplasm] | several | - | - | -
TDCHOLAtex: taurochenodeoxycholate diffusion extracellular to periplasm | taurochenodeoxycholate [extracellular space] <-> taurochenodeoxycholate [periplasm] | several | - | - | -
TDECHOLAtex: Taurodeoxycholic acid diffusion extracellular to periplasm | Taurodeoxycholic acid [extracellular space] <-> Taurodeoxycholic acid [periplasm] | several | - | - | -
TGZ_GLCtex: Troglitazone Glucuronide diffusion extracellular to periplasm | Troglitazone Glucuronide [extracellular space] <-> Troglitazone Glucuronide [periplasm] | several | - | - | -
TGZ_GLCt2pp: Glucuronate transport in via proton symport Troglitazone Glucuronide, periplasmatic | H+ [periplasm] + Troglitazone Glucuronide [periplasm] -> H+ [cytosol] + Troglitazone Glucuronide [cytosol] | several | - | - | -
TGZtepp: beta-glucuronidase reaction product export Troglitazone, periplasmatic | Troglitazone [cytosol] -> Troglitazone [periplasm] | several | - | - | -
TGZtex: Troglitazone diffusion extracellular to periplasm | Troglitazone [extracellular space] <-> Troglitazone [periplasm] | several | - | - | -
THFtepp: Tetrahydrofolate secretion, periplasmatic | 5,6,7,8-Tetrahydrofolate [cytosol] -> 5,6,7,8-Tetrahydrofolate [periplasm] | several | - | - | -
THFtex: 5,6,7,8-Tetrahydrofolate diffusion extracellular to periplasm | 5,6,7,8-Tetrahydrofolate [extracellular space] <-> 5,6,7,8-Tetrahydrofolate [periplasm] | several | - | - | -
THMtex: Thiamin diffusion extracellular to periplasm | Thiamin [extracellular space] <-> Thiamin [periplasm] | several | - | - | -
THMabcpp: thiamine transport via ABC system, periplasmatic | ATP [cytosol] + H2O [cytosol] + Thiamin [periplasm] -> ADP [cytosol] + H+ [cytosol] + phosphate [cytosol] + Thiamin [cytosol] | several | - | - | -
THMt3pp: Thiamine Transport in via Proton Antiport, periplasmatic | H+ [cytosol] + Thiamin [periplasm] <-> H+ [periplasm] + Thiamin [cytosol] | several | - | - | -
THR_Ltex: L-threonine diffusion extracellular to periplasm | L-threonine [extracellular space] <-> L-threonine [periplasm] | several | - | - | -
THRt2rpp: L-threonine reversible transport via proton symport, periplasmatic | H+ [periplasm] + L-threonine [periplasm] <-> H+ [cytosol] + L-threonine [cytosol] | several | - | - | -
THSACMPtepp: beta-glucuronidase reaction product export thiomethyl-sulphoxide-conjugate-acetaminophen, periplasmatic | thiomethyl-sulphoxide-conjugate-acetaminophen [cytosol] -> thiomethyl-sulphoxide-conjugate-acetaminophen [periplasm] | several | - | - | -
THSACMPtex: thiomethyl-sulphoxide-conjugate-acetaminophen diffusion extracellular to periplasm | thiomethyl-sulphoxide-conjugate-acetaminophen [extracellular space] <-> thiomethyl-sulphoxide-conjugate-acetaminophen [periplasm] | several | - | - | -
THYMDtex: Thymidine diffusion extracellular to periplasm | Thymidine [extracellular space] <-> Thymidine [periplasm] | several | - | - | -
THMDt2rpp: Thymidine Transport in via Proton Symport Reversible, periplasmatic | H+ [periplasm] + Thymidine [periplasm] <-> H+ [cytosol] + Thymidine [cytosol] | several | - | - | -
TLF_A_1Atepp: beta-glucuronidase reaction product export Tolfenamic Acid 1A, periplasmatic | Tolfenamic Acid 1A [cytosol] -> Tolfenamic Acid 1A [periplasm] | several | - | - | -
TLF_A_1Atex: Tolfenamic Acid 1A diffusion extracellular to periplasm | Tolfenamic Acid 1A [extracellular space] <-> Tolfenamic Acid 1A [periplasm] | several | - | - | -
TLF_A_1Btepp: beta-glucuronidase reaction product export Tolfenamic Acid 1B, periplasmatic | Tolfenamic Acid 1B [cytosol] -> Tolfenamic Acid 1B [periplasm] | several | - | - | -
TLF_A_1Btex: Tolfenamic Acid 1B diffusion extracellular to periplasm | Tolfenamic Acid 1B [extracellular space] <-> Tolfenamic Acid 1B [periplasm] | several | - | - | -
TLF_A_1Xtepp: beta-glucuronidase reaction product export Tolfenamic Acid 1X, periplasmatic | Tolfenamic Acid 1X [cytosol] -> Tolfenamic Acid 1X [periplasm] | several | - | - | -
TLF_A_1Xtex: Tolfenamic Acid 1X diffusion extracellular to periplasm | Tolfenamic Acid 1X [extracellular space] <-> Tolfenamic Acid 1X [periplasm] | several | - | - | -
TLF_A_2Atepp: beta-glucuronidase reaction product export Tolfenamic Acid 2A, periplasmatic | Tolfenamic Acid 2A [cytosol] -> Tolfenamic Acid 2A [periplasm] | several | - | - | -
TLF_A_2Atex: Tolfenamic Acid 2A diffusion extracellular to periplasm | Tolfenamic Acid 2A [extracellular space] <-> Tolfenamic Acid 2A [periplasm] | several | - | - | -
TLF_A_2tepp: beta-glucuronidase reaction product export Tolfenamic Acid 2, periplasmatic | Tolfenamic Acid 2 [cytosol] -> Tolfenamic Acid 2 [periplasm] | several | - | - | -
TLF_A_2tex: Tolfenamic Acid 2 diffusion extracellular to periplasm | Tolfenamic Acid 2 [extracellular space] <-> Tolfenamic Acid 2 [periplasm] | several | - | - | -
TLF_A_3tepp: beta-glucuronidase reaction product export Tolfenamic Acid 3, periplasmatic | Tolfenamic Acid 3 [cytosol] -> Tolfenamic Acid 3 [periplasm] | several | - | - | -
TLF_A_3tex: Tolfenamic Acid 3 diffusion extracellular to periplasm | Tolfenamic Acid 3 [extracellular space] <-> Tolfenamic Acid 3 [periplasm] | several | - | - | -
TLF_A_4tepp: beta-glucuronidase reaction product export Tolfenamic Acid 4, periplasmatic | Tolfenamic Acid 4 [cytosol] -> Tolfenamic Acid 4 [periplasm] | several | - | - | -
TLF_A_4tex: Tolfenamic Acid 4 diffusion extracellular to periplasm | Tolfenamic Acid 4 [extracellular space] <-> Tolfenamic Acid 4 [periplasm] | several | - | - | -
TLF_A_M1tex: N-(2-Hydroxymethyl-3-Chlorophenyl)-Anthranilic Acid  diffusion extracellular to periplasm | N-(2-Hydroxymethyl-3-Chlorophenyl)-Anthranilic Acid [extracellular space] <-> N-(2-Hydroxymethyl-3-Chlorophenyl)-Anthranilic Acid [periplasm] | several | - | - | -
TLF_A_M1t2pp: Glucuronate transport in via proton symport N-(2-Hydroxymethyl-3-Chlorophenyl)-Anthranilic Acid, periplasmatic | H+ [periplasm] + N-(2-Hydroxymethyl-3-Chlorophenyl)-Anthranilic Acid [periplasm] -> H+ [cytosol] + N-(2-Hydroxymethyl-3-Chlorophenyl)-Anthranilic Acid [cytosol] | several | - | - | -
TLF_A_M2tex: N-(2-Hydroxymethyl-3-Chloro-4-Hydroxyphenyl)-Anthranilic Acid  diffusion extracellular to periplasm | N-(2-Hydroxymethyl-3-Chloro-4-Hydroxyphenyl)-Anthranilic Acid [extracellular space] <-> N-(2-Hydroxymethyl-3-Chloro-4-Hydroxyphenyl)-Anthranilic Acid [periplasm] | several | - | - | -
TLF_A_M2t2pp: Glucuronate transport in via proton symport N-(2-Hydroxymethyl-3-Chloro-4-Hydroxyphenyl)-Anthranilic Acid, periplasmatic | H+ [periplasm] + N-(2-Hydroxymethyl-3-Chloro-4-Hydroxyphenyl)-Anthranilic Acid [periplasm] -> H+ [cytosol] + N-(2-Hydroxymethyl-3-Chloro-4-Hydroxyphenyl)-Anthranilic Acid [cytosol] | several | - | - | -
TLF_A_M3tex: N-(2-Formyl-3-Chlorophenyl) Anthranilic Acid  diffusion extracellular to periplasm | N-(2-Formyl-3-Chlorophenyl) Anthranilic Acid [extracellular space] <-> N-(2-Formyl-3-Chlorophenyl) Anthranilic Acid [periplasm] | several | - | - | -
TLF_A_M3t2pp: Glucuronate transport in via proton symport N-(2-Formyl-3-Chlorophenyl) Anthranilic Acid, periplasmatic | H+ [periplasm] + N-(2-Formyl-3-Chlorophenyl) Anthranilic Acid [periplasm] -> H+ [cytosol] + N-(2-Formyl-3-Chlorophenyl) Anthranilic Acid [cytosol] | several | - | - | -
TLF_A_M4Atex: Tolfenamic Acid M4A diffusion extracellular to periplasm | Tolfenamic Acid M4A [extracellular space] <-> Tolfenamic Acid M4A [periplasm] | several | - | - | -
TLF_A_M4At2pp: Glucuronate transport in via proton symport Tolfenamic Acid M4A, periplasmatic | H+ [periplasm] + Tolfenamic Acid M4A [periplasm] -> H+ [cytosol] + Tolfenamic Acid M4A [cytosol] | several | - | - | -
TLF_A_M4tex: N-(2-Methyl-3- Chloro-4-Hydroxyphenyl)-Anthranilic Acid  diffusion extracellular to periplasm | N-(2-Methyl-3- Chloro-4-Hydroxyphenyl)-Anthranilic Acid [extracellular space] <-> N-(2-Methyl-3- Chloro-4-Hydroxyphenyl)-Anthranilic Acid [periplasm] | several | - | - | -
TLF_A_M4t2pp: Glucuronate transport in via proton symport N-(2-Methyl-3- Chloro-4-Hydroxyphenyl)-Anthranilic Acid, periplasmatic | H+ [periplasm] + N-(2-Methyl-3- Chloro-4-Hydroxyphenyl)-Anthranilic Acid [periplasm] -> H+ [cytosol] + N-(2-Methyl-3- Chloro-4-Hydroxyphenyl)-Anthranilic Acid [cytosol] | several | - | - | -
TLF_A_M5Atex: Tolfenamic Acid M5A diffusion extracellular to periplasm | Tolfenamic Acid M5A [extracellular space] <-> Tolfenamic Acid M5A [periplasm] | several | - | - | -
TLF_A_M5At2pp: Glucuronate transport in via proton symport Tolfenamic Acid M5A, periplasmatic | H+ [periplasm] + Tolfenamic Acid M5A [periplasm] -> H+ [cytosol] + Tolfenamic Acid M5A [cytosol] | several | - | - | -
TLF_A_M5Btex: Tolfenamic Acid M5B diffusion extracellular to periplasm | Tolfenamic Acid M5B [extracellular space] <-> Tolfenamic Acid M5B [periplasm] | several | - | - | -
TLF_A_M5Bt2pp: Glucuronate transport in via proton symport Tolfenamic Acid M5B, periplasmatic | H+ [periplasm] + Tolfenamic Acid M5B [periplasm] -> H+ [cytosol] + Tolfenamic Acid M5B [cytosol] | several | - | - | -
TLF_A_M5tex: N-(2-Methyl-3-Chloro-5-Hydroxyphenyl)-Anthranilic Acid  diffusion extracellular to periplasm | N-(2-Methyl-3-Chloro-5-Hydroxyphenyl)-Anthranilic Acid [extracellular space] <-> N-(2-Methyl-3-Chloro-5-Hydroxyphenyl)-Anthranilic Acid [periplasm] | several | - | - | -
TLF_A_M5t2pp: Glucuronate transport in via proton symport N-(2-Methyl-3-Chloro-5-Hydroxyphenyl)-Anthranilic Acid, periplasmatic | H+ [periplasm] + N-(2-Methyl-3-Chloro-5-Hydroxyphenyl)-Anthranilic Acid [periplasm] -> H+ [cytosol] + N-(2-Methyl-3-Chloro-5-Hydroxyphenyl)-Anthranilic Acid [cytosol] | several | - | - | -
TLF_A_M5tepp: beta-glucuronidase reaction product export N-(2-Methyl-3-Chloro-5-Hydroxyphenyl)-Anthranilic Acid, periplasmatic | N-(2-Methyl-3-Chloro-5-Hydroxyphenyl)-Anthranilic Acid [cytosol] -> N-(2-Methyl-3-Chloro-5-Hydroxyphenyl)-Anthranilic Acid [periplasm] | several | - | - | -
TLF_A_M6tex: N-(2-Carboxy-3-Chlorophenyl)-Anthranilic Acid  diffusion extracellular to periplasm | N-(2-Carboxy-3-Chlorophenyl)-Anthranilic Acid [extracellular space] <-> N-(2-Carboxy-3-Chlorophenyl)-Anthranilic Acid [periplasm] | several | - | - | -
TLF_A_M6t2pp: Glucuronate transport in via proton symport N-(2-Carboxy-3-Chlorophenyl)-Anthranilic Acid, periplasmatic | H+ [periplasm] + N-(2-Carboxy-3-Chlorophenyl)-Anthranilic Acid [periplasm] -> H+ [cytosol] + N-(2-Carboxy-3-Chlorophenyl)-Anthranilic Acid [cytosol] | several | - | - | -
TLF_A_M9tex: N-(2-Methyl-3-Chloro-4-Metoxyphenyl)-Anthranilic Acid  diffusion extracellular to periplasm | N-(2-Methyl-3-Chloro-4-Metoxyphenyl)-Anthranilic Acid [extracellular space] <-> N-(2-Methyl-3-Chloro-4-Metoxyphenyl)-Anthranilic Acid [periplasm] | several | - | - | -
TLF_A_M9t2pp: Glucuronate transport in via proton symport N-(2-Methyl-3-Chloro-4-Metoxyphenyl)-Anthranilic Acid, periplasmatic | H+ [periplasm] + N-(2-Methyl-3-Chloro-4-Metoxyphenyl)-Anthranilic Acid [periplasm] -> H+ [cytosol] + N-(2-Methyl-3-Chloro-4-Metoxyphenyl)-Anthranilic Acid [cytosol] | several | - | - | -
TLF_Atepp: beta-glucuronidase reaction product export Tolfenamic Acid, periplasmatic | Tolfenamic Acid [cytosol] -> Tolfenamic Acid [periplasm] | several | - | - | -
TLF_Atex: Tolfenamic Acid diffusion extracellular to periplasm | Tolfenamic Acid [extracellular space] <-> Tolfenamic Acid [periplasm] | several | - | - | -
TLMS_GLCtex: Telmisartan Glucuronide diffusion extracellular to periplasm | Telmisartan Glucuronide [extracellular space] <-> Telmisartan Glucuronide [periplasm] | several | - | - | -
TLMS_GLCt2pp: Glucuronate transport in via proton symport Telmisartan Glucuronide, periplasmatic | H+ [periplasm] + Telmisartan Glucuronide [periplasm] -> H+ [cytosol] + Telmisartan Glucuronide [cytosol] | several | - | - | -
TLMStepp: beta-glucuronidase reaction product export Telmisartan, periplasmatic | Telmisartan [cytosol] -> Telmisartan [periplasm] | several | - | - | -
TLMStex: Telmisartan diffusion extracellular to periplasm | Telmisartan [extracellular space] <-> Telmisartan [periplasm] | several | - | - | -
TMACMPtepp: beta-glucuronidase reaction product export thiomethyl-conjugate-acetaminophen, periplasmatic | thiomethyl-conjugate-acetaminophen [cytosol] -> thiomethyl-conjugate-acetaminophen [periplasm] | several | - | - | -
TMACMPtex: thiomethyl-conjugate-acetaminophen diffusion extracellular to periplasm | thiomethyl-conjugate-acetaminophen [extracellular space] <-> thiomethyl-conjugate-acetaminophen [periplasm] | several | - | - | -
TMAOtex: Trimethylamine N-oxide diffusion extracellular to periplasm | Trimethylamine N-oxide [extracellular space] <-> Trimethylamine N-oxide [periplasm] | several | - | - | -
TMAtex: trimethylamine diffusion extracellular to periplasm | trimethylamine [extracellular space] <-> trimethylamine [periplasm] | several | - | - | -
TOLCP_AC_GLCtex: Tolcapone N-Acetyl Amino Glucuronide diffusion extracellular to periplasm | Tolcapone N-Acetyl Amino Glucuronide [extracellular space] <-> Tolcapone N-Acetyl Amino Glucuronide [periplasm] | several | - | - | -
TOLCP_AC_GLCt2pp: Glucuronate transport in via proton symport Tolcapone N-Acetyl Amino Glucuronide, periplasmatic | H+ [periplasm] + Tolcapone N-Acetyl Amino Glucuronide [periplasm] -> H+ [cytosol] + Tolcapone N-Acetyl Amino Glucuronide [cytosol] | several | - | - | -
TOLCP_ACtepp: beta-glucuronidase reaction product export Tolcapone N-Acetyl Amino Metabolite, periplasmatic | Tolcapone N-Acetyl Amino Metabolite [cytosol] -> Tolcapone N-Acetyl Amino Metabolite [periplasm] | several | - | - | -
TOLCP_ACtex: Tolcapone N-Acetyl Amino Metabolite diffusion extracellular to periplasm | Tolcapone N-Acetyl Amino Metabolite [extracellular space] <-> Tolcapone N-Acetyl Amino Metabolite [periplasm] | several | - | - | -
TOLCP_AM_GLCtex: Tolcapone Amine Glucuronide diffusion extracellular to periplasm | Tolcapone Amine Glucuronide [extracellular space] <-> Tolcapone Amine Glucuronide [periplasm] | several | - | - | -
TOLCP_AM_GLCt2pp: Glucuronate transport in via proton symport Tolcapone Amine Glucuronide, periplasmatic | H+ [periplasm] + Tolcapone Amine Glucuronide [periplasm] -> H+ [cytosol] + Tolcapone Amine Glucuronide [cytosol] | several | - | - | -
TOLCP_AMtepp: beta-glucuronidase reaction product export Tolcapone Amine Derivative, periplasmatic | Tolcapone Amine Derivative [cytosol] -> Tolcapone Amine Derivative [periplasm] | several | - | - | -
TOLCP_AMtex: Tolcapone Amine Derivative diffusion extracellular to periplasm | Tolcapone Amine Derivative [extracellular space] <-> Tolcapone Amine Derivative [periplasm] | several | - | - | -
TOLCP_GLCtex: Tolcapone 3-Beta-D-Glucuronide diffusion extracellular to periplasm | Tolcapone 3-Beta-D-Glucuronide [extracellular space] <-> Tolcapone 3-Beta-D-Glucuronide [periplasm] | several | - | - | -
TOLCP_GLCt2pp: Glucuronate transport in via proton symport Tolcapone 3-Beta-D-Glucuronide, periplasmatic | H+ [periplasm] + Tolcapone 3-Beta-D-Glucuronide [periplasm] -> H+ [cytosol] + Tolcapone 3-Beta-D-Glucuronide [cytosol] | several | - | - | -
TOLCPtepp: beta-glucuronidase reaction product export Tolcapone?Ñ?è, periplasmatic | Tolcapone [cytosol] -> Tolcapone [periplasm] | several | - | - | -
TOLCPtex: Tolcapone?Ñ?è diffusion extracellular to periplasm | Tolcapone [extracellular space] <-> Tolcapone [periplasm] | several | - | - | -
TPNOHtepp: beta-glucuronidase reaction product export Tempol Hydroxylamine, periplasmatic | Tempol Hydroxylamine [cytosol] -> Tempol Hydroxylamine [periplasm] | several | - | - | -
TPNOHtex: Tempol Hydroxylamine diffusion extracellular to periplasm | Tempol Hydroxylamine [extracellular space] <-> Tempol Hydroxylamine [periplasm] | several | - | - | -
TPNO_1GLC_4Gtex: Tempol 1-O-Glucuronide And 4-O-Glucoside diffusion extracellular to periplasm | Tempol 1-O-Glucuronide And 4-O-Glucoside [extracellular space] <-> Tempol 1-O-Glucuronide And 4-O-Glucoside [periplasm] | several | - | - | -
TPNO_1GLC_4Gt2pp: Glucuronate transport in via proton symport Tempol 1-O-Glucuronide And 4-O-Glucoside, periplasmatic | H+ [periplasm] + Tempol 1-O-Glucuronide And 4-O-Glucoside [periplasm] -> H+ [cytosol] + Tempol 1-O-Glucuronide And 4-O-Glucoside [cytosol] | several | - | - | -
TPNO_4GLCtex: Tempol 4-O-Glucuronide diffusion extracellular to periplasm | Tempol 4-O-Glucuronide [extracellular space] <-> Tempol 4-O-Glucuronide [periplasm] | several | - | - | -
TPNO_4GLCt2pp: Glucuronate transport in via proton symport Tempol 4-O-Glucuronide, periplasmatic | H+ [periplasm] + Tempol 4-O-Glucuronide [periplasm] -> H+ [cytosol] + Tempol 4-O-Glucuronide [cytosol] | several | - | - | -
TPNO_4Gtepp: beta-glucuronidase reaction product export Tempol 4-O-Glucoside, periplasmatic | Tempol 4-O-Glucoside [cytosol] -> Tempol 4-O-Glucoside [periplasm] | several | - | - | -
TPNO_4Gtex: Tempol 4-O-Glucoside diffusion extracellular to periplasm | Tempol 4-O-Glucoside [extracellular space] <-> Tempol 4-O-Glucoside [periplasm] | several | - | - | -
TREtex: Trehalose diffusion extracellular to periplasm | Trehalose [extracellular space] <-> Trehalose [periplasm] | several | - | - | -
TREptspp: trehalose transport via PEP:Pyr PTS, periplasmatic | Phosphoenolpyruvate [cytosol] + Trehalose [periplasm] -> Pyruvate [cytosol] + alpha,alpha-Trehalose 6-phosphate [cytosol] | several | 2.7.1.69 | - | -
TRP_Ltex: L-tryptophan diffusion extracellular to periplasm | L-tryptophan [extracellular space] <-> L-tryptophan [periplasm] | several | - | - | -
TRPt2rpp: L-tryptophan reversible transport via proton symport, periplasmatic | H+ [periplasm] + L-tryptophan [periplasm] <-> H+ [cytosol] + L-tryptophan [cytosol] | several | - | - | -
TSACMGLUCtex: thiomethyl-sulphoxide-acetaminophen-glucuronide diffusion extracellular to periplasm | thiomethyl-sulphoxide-acetaminophen-glucuronide [extracellular space] <-> thiomethyl-sulphoxide-acetaminophen-glucuronide [periplasm] | several | - | - | -
TSACMGLUCt2pp: Glucuronate transport in via proton symport thiomethyl-sulphoxide-acetaminophen-glucuronide, periplasmatic | H+ [periplasm] + thiomethyl-sulphoxide-acetaminophen-glucuronide [periplasm] -> H+ [cytosol] + thiomethyl-sulphoxide-acetaminophen-glucuronide [cytosol] | several | - | - | -
TSULtex: thiosulfate(2-) diffusion extracellular to periplasm | thiosulfate(2-) [extracellular space] <-> thiosulfate(2-) [periplasm] | several | - | - | -
TSULabcpp: thiosulfate transport via ABC system, periplasmatic | ATP [cytosol] + H2O [cytosol] + thiosulfate(2-) [periplasm] -> ADP [cytosol] + H+ [cytosol] + phosphate [cytosol] + thiosulfate(2-) [cytosol] | several | 3.6.3.25 | - | -
TTDCAtex: tetradecanoate (n-C14:0) diffusion extracellular to periplasm | tetradecanoate (n-C14:0) [extracellular space] <-> tetradecanoate (n-C14:0) [periplasm] | several | - | - | -
TTDCAt2pp: Tetradecanoate transport via proton symport, periplasmatic | H+ [periplasm] + tetradecanoate (n-C14:0) [periplasm] -> H+ [cytosol] + tetradecanoate (n-C14:0) [cytosol] | several | - | - | -
TYR_Ltex: L-tyrosine diffusion extracellular to periplasm | L-tyrosine [extracellular space] <-> L-tyrosine [periplasm] | several | - | - | -
TYRt2rpp: L-tyrosine reversible transport via proton symport, periplasmatic | H+ [periplasm] + L-tyrosine [periplasm] <-> H+ [cytosol] + L-tyrosine [cytosol] | several | - | - | -
URAtex: uracil diffusion extracellular to periplasm | uracil [extracellular space] <-> uracil [periplasm] | several | - | - | -
URAt2pp: uracil transport in via proton symport, periplasmatic | H+ [periplasm] + uracil [periplasm] -> H+ [cytosol] + uracil [cytosol] | several | - | - | -
URItex: Uridine diffusion extracellular to periplasm | Uridine [extracellular space] <-> Uridine [periplasm] | several | - | - | -
URIt2rpp: Uridine Transport in via Proton Symport Reversible, periplasmatic | H+ [periplasm] + Uridine [periplasm] <-> H+ [cytosol] + Uridine [cytosol] | several | - | - | -
VAL_Ltex: L-valine diffusion extracellular to periplasm | L-valine [extracellular space] <-> L-valine [periplasm] | several | - | - | -
VALabcpp: L-valine transport via ABC system, periplasmatic | ATP [cytosol] + H2O [cytosol] + L-valine [periplasm] -> ADP [cytosol] + H+ [cytosol] + phosphate [cytosol] + L-valine [cytosol] | several | - | - | -
VALt2rpp: L-valine reversible transport via proton symport, periplasmatic | H+ [periplasm] + L-valine [periplasm] <-> H+ [cytosol] + L-valine [cytosol] | several | - | - | -
XANtex: Xanthine diffusion extracellular to periplasm | Xanthine [extracellular space] <-> Xanthine [periplasm] | several | - | - | -
XANt2pp: xanthine transport in via proton symport, periplasmatic | H+ [periplasm] + Xanthine [periplasm] -> H+ [cytosol] + Xanthine [cytosol] | several | - | - | -
XTSNtex: xanthosine diffusion extracellular to periplasm | xanthosine [extracellular space] <-> xanthosine [periplasm] | several | - | - | -
XTSNt2rpp: Xanthosine transport via proton symport (periplasm), periplasmatic | H+ [periplasm] + xanthosine [periplasm] <-> H+ [cytosol] + xanthosine [cytosol] | several | - | - | -
XYL_Dtex: aldehydo-D-xylose diffusion extracellular to periplasm | aldehydo-D-xylose [extracellular space] <-> aldehydo-D-xylose [periplasm] | several | - | - | -
XYLabcpp: D-xylose transport via ABC system, periplasmatic | ATP [cytosol] + H2O [cytosol] + aldehydo-D-xylose [periplasm] -> ADP [cytosol] + H+ [cytosol] + phosphate [cytosol] + aldehydo-D-xylose [cytosol] | several | - | - | -
XYLtpp: D-Xylose Reversible Transport, periplasmatic | aldehydo-D-xylose [periplasm] <-> aldehydo-D-xylose [cytosol] | several | - | - | -
ZN2tex: Zinc diffusion extracellular to periplasm | Zinc [extracellular space] <-> Zinc [periplasm] | several | - | - | -
ZNabcpp: zinc transport via ABC system, periplasmatic | ATP [cytosol] + H2O [cytosol] + Zinc [periplasm] -> ADP [cytosol] + H+ [cytosol] + phosphate [cytosol] + Zinc [cytosol] | several | 3.6.3.5 | - | -